Acyl-CoA hydrolysis in Homo sapiens
Subsystem of Generic genome-scale metabolic model of Homo sapiens (QuantitativeBiology/ai-hackathon-humangem), a genome-scale metabolic model of Homo sapiens. It holds 68 reactions and 9 genes.

reaction | equation | compartment | EC | gene rule | PMID
Propanoyl-CoA hydrolase | H2O + propanoyl-CoA => CoA + H+ + propanoate | cytosol | 3.1.2.2 | ACOT7 | 11013297, 11013297
Lauroyl-CoA hydrolase | H2O + lauroyl-CoA => CoA + H+ + lauric acid | cytosol | 3.1.2.2 | ACOT1 or ACOT7 or BAAT or ACOT13 | -
Tridecanoyl-CoA hydrolase | H2O + tridecanoyl-CoA => CoA + H+ + tridecylic acid | cytosol | 3.1.2.2 | ACOT1 or ACOT7 or BAAT or ACOT13 | -
Myristoyl-CoA hydrolase | H2O + myristoyl-CoA => CoA + H+ + myristic acid | cytosol | 3.1.2.2 | ACOT1 or ACOT7 or BAAT or ACOT13 or THEM4 | -
(9E)-tetradecenoyl-CoA hydrolase | (9E)-tetradecenoyl-CoA + H2O => (9E)-tetradecenoic acid + CoA + H+ | cytosol | 3.1.2.2 | ACOT1 or ACOT7 or BAAT or ACOT13 or THEM4 | -
(7Z)-tetradecenoyl-CoA hydrolase | (7Z)-tetradecenoyl-CoA + H2O => (7Z)-tetradecenoic acid + CoA + H+ | cytosol | 3.1.2.2 | ACOT1 or ACOT7 or BAAT or ACOT13 or THEM4 | -
5-tetradecenoyl-CoA hydrolase | 5-tetradecenoyl-CoA + H2O => CoA + H+ + physeteric acid | cytosol | 3.1.2.2 | ACOT1 or ACOT7 or BAAT or THEM4 | -
Pentadecanoyl-CoA hydrolase | H2O + pentadecanoyl-CoA => CoA + H+ + pentadecylic acid | cytosol | 3.1.2.2 | ACOT1 or ACOT7 or BAAT or ACOT13 or THEM4 | -
Palmitoyl-CoA hydrolase | H2O + palmitoyl-CoA => CoA + H+ + palmitate | cytosol | 3.1.2.2 | ACOT1 or ACOT7 or BAAT or ACOT13 or THEM4 | -
Palmitoleoyl-CoA hydrolase | H2O + palmitoleoyl-CoA => CoA + H+ + palmitolate | cytosol | 3.1.2.2 | ACOT1 or ACOT7 or BAAT or ACOT13 or THEM4 | -
7-hexadecenoyl-CoA hydrolase | 7-hexadecenoyl-CoA + H2O => 7-palmitoleic acid + CoA + H+ | cytosol | 3.1.2.2 | ACOT1 or ACOT7 or BAAT or ACOT13 or THEM4 | -
Heptadecanoyl-CoA hydrolase | H2O + heptadecanoyl-CoA => CoA + H+ + margaric acid | cytosol | 3.1.2.2 | ACOT1 or ACOT7 or BAAT or ACOT13 or THEM4 | -
(10Z)-heptadecenoyl-CoA hydrolase | (10Z)-heptadecenoyl-CoA + H2O => (10Z)-heptadecenoic acid + CoA + H+ | cytosol | 3.1.2.2 | ACOT1 or ACOT7 or BAAT or THEM4 | -
9-heptadecenoyl-CoA hydrolase | 9-heptadecenoyl-CoA + H2O => 9-heptadecylenic acid + CoA + H+ | cytosol | 3.1.2.2 | ACOT1 or ACOT7 or BAAT or ACOT13 or THEM4 | -
Stearoyl-CoA hydrolase | H2O + stearoyl-CoA => CoA + H+ + stearate | cytosol | 3.1.2.2 | ACOT1 or ACOT7 or BAAT or ACOT13 or THEM4 | 10092594, 9153233, 16103133, 16940157, 16103133, 16940157, 10578051, 16103133, 16940157, 16103133, 16940157, 16103133, 16940157, 16940157
(13Z)-octadecenoyl-CoA hydrolase | (13Z)-octadecenoyl-CoA + H2O => (13Z)-octadecenoic acid + CoA + H+ | cytosol | 3.1.2.2 | ACOT1 or ACOT7 or BAAT or ACOT13 or THEM4 | -
Cis-vaccenoyl-CoA hydrolase | cis-vaccenoyl-CoA + H2O => cis-vaccenic acid + CoA + H+ | cytosol | 3.1.2.2 | ACOT1 or ACOT7 or BAAT or ACOT13 or THEM4 | -
Oleoyl-CoA hydrolase | H2O + oleoyl-CoA => CoA + H+ + oleate | cytosol | 3.1.2.2 | ACOT1 or ACOT7 or BAAT or ACOT13 or THEM4 | -
(9E)-octadecenoyl-CoA hydrolase | (9E)-octadecenoyl-CoA + H2O => CoA + elaidate + H+ | cytosol | 3.1.2.2 | ACOT1 or ACOT7 or BAAT or ACOT13 or THEM4 | -
(7Z)-octadecenoyl-CoA hydrolase | (7Z)-octadecenoyl-CoA + H2O => (7Z)-octadecenoic acid + CoA + H+ | cytosol | 3.1.2.2 | ACOT1 or ACOT7 or BAAT or ACOT13 or THEM4 | -
(6Z,9Z)-octadecadienoyl-CoA hydrolase | (6Z,9Z)-octadecadienoyl-CoA + H2O => (6Z,9Z)-octadecadienoic acid + CoA + H+ | cytosol | 3.1.2.2 | ACOT1 or ACOT7 or BAAT or ACOT13 or THEM4 | -
Nonadecanoyl-CoA hydrolase | H2O + nonadecanoyl-CoA => CoA + H+ + nonadecylic acid | cytosol | 3.1.2.2 | ACOT1 or BAAT or ACOT6 | -
Eicosanoyl-CoA hydrolase | eicosanoyl-CoA + H2O => CoA + eicosanoate + H+ | cytosol | 3.1.2.2 | ACOT1 or BAAT or ACOT6 | 10092594, 9153233, 16103133, 16940157, 16103133, 16940157, 10578051, 16103133, 16940157, 16103133, 16940157, 16103133, 16940157, 16940157
(13Z)-eicosenoyl-CoA hydrolase | (13Z)-eicosenoyl-CoA + H2O => (13Z)-eicosenoic acid + CoA + H+ | cytosol | 3.1.2.2 | ACOT1 or BAAT or ACOT6 | -
(11Z)-eicosenoyl-CoA hydrolase | (11Z)-eicosenoyl-CoA + H2O => cis-gondoic acid + CoA + H+ | cytosol | 3.1.2.2 | ACOT1 or BAAT or ACOT6 | -
9-eicosenoyl-CoA hydrolase | 9-eicosenoyl-CoA + H2O => 9-eicosenoic acid + CoA + H+ | cytosol | 3.1.2.2 | ACOT1 or BAAT or ACOT6 | -
(8Z,11Z)-eicosadienoyl-CoA hydrolase | (8Z,11Z)-eicosadienoyl-CoA + H2O => 8,11-eicosadienoic acid + CoA + H+ | cytosol | 3.1.2.2 | ACOT1 or BAAT or ACOT6 | -
(5Z,8Z,11Z)-eicosatrienoyl-CoA hydrolase | (5Z,8Z,11Z)-eicosatrienoyl-CoA + H2O => CoA + H+ + mead acid | cytosol | 3.1.2.2 | ACOT1 or BAAT or ACOT6 | -
Heneicosanoyl-CoA hydrolase | H2O + heneicosanoyl-CoA => CoA + H+ + heneicosanoic acid | cytosol | 3.1.2.2 | BAAT or ACOT6 | -
Docosanoyl-CoA hydrolase | docosanoyl-CoA + H2O => behenic acid + CoA + H+ | cytosol | 3.1.2.2 | BAAT or ACOT6 | 10092594, 9153233, 16103133, 16940157, 16103133, 16940157, 10578051, 16103133, 16940157, 16103133, 16940157, 16103133, 16940157, 16940157
(13Z)-docosenoyl-CoA hydrolase | (13Z)-docosenoyl-CoA + H2O => cis-erucic acid + CoA + H+ | cytosol | 3.1.2.2 | BAAT or ACOT6 | -
(11Z)-docosenoyl-CoA hydrolase | (11Z)-docosenoyl-CoA + H2O => cis-cetoleic acid + CoA + H+ | cytosol | 3.1.2.2 | BAAT or THEM4 | -
Tricosanoyl-CoA hydrolase | H2O + tricosanoyl-CoA => CoA + H+ + tricosanoic acid | cytosol | 3.1.2.2 | BAAT or ACOT6 | -
Tetracosenoyl-CoA hydrolase | H2O + tetracosanoyl-CoA => CoA + H+ + lignocerate | cytosol | 3.1.2.2 | BAAT or THEM4 | 10092594, 9153233, 16103133, 16940157, 16103133, 16940157, 10578051, 16103133, 16940157, 16103133, 16940157, 16103133, 16940157, 16940157
(15Z)-tetracosenoyl-CoA hydrolase | (15Z)-tetracosenoyl-CoA + H2O => CoA + H+ + nervonic acid | cytosol | 3.1.2.2 | BAAT or ACOT6 | -
Hexacosanoyl-CoA hydrolase | H2O + hexacosanoyl-CoA => cerotic acid + CoA + H+ | cytosol | 3.1.2.2 | BAAT or ACOT6 | -
Hexacosenoyl-CoA hydrolase | H2O + hexacosenoyl-CoA => CoA + H+ + ximenic acid | cytosol | 3.1.2.2 | BAAT or ACOT6 | -
Linolenoyl-CoA hydrolase | H2O + linolenoyl-CoA => CoA + H+ + linolenate | cytosol | 3.1.2.2 | ACOT1 or ACOT7 or BAAT | -
(6Z,9Z,12Z,15Z)-octadecatetraenoyl-CoA hydrolase | (6Z,9Z,12Z,15Z)-octadecatetraenoyl-CoA + H2O => CoA + H+ + stearidonic acid | cytosol | 3.1.2.2 | ACOT1 or ACOT7 or BAAT or THEM4 | -
(8Z,11Z,14Z,17Z)-eicosatetraenoyl-CoA hydrolase | (8Z,11Z,14Z,17Z)-eicosatetraenoyl-CoA + H2O => CoA + H+ + omega-3-arachidonic acid | cytosol | 3.1.2.2 | ACOT1 or BAAT or ACOT6 | -
(5Z,8Z,11Z,14Z,17Z)-eicosapentaenoyl-CoA hydrolase | (5Z,8Z,11Z,14Z,17Z)-eicosapentaenoyl-CoA + H2O => CoA + EPA + H+ | cytosol | 3.1.2.2 | ACOT1 or BAAT or ACOT6 | -
(7Z,10Z,13Z,16Z,19Z)-docosapentaenoyl-CoA hydrolase | (7Z,10Z,13Z,16Z,19Z)-docosapentaenoyl-CoA + H2O => CoA + DPA + H+ | cytosol | 3.1.2.2 | BAAT or ACOT6 | -
(9Z,12Z,15Z,18Z,21Z)-tetracosapentaenoyl-CoA hydrolase | (9Z,12Z,15Z,18Z,21Z)-tetracosapentaenoyl-CoA + H2O => (9Z,12Z,15Z,18Z,21Z)-TPA + CoA + H+ | cytosol | 3.1.2.2 | BAAT or ACOT6 | -
(6Z,9Z,12Z,15Z,18Z,21Z)-tetracosahexaenoyl-CoA hydrolase | (6Z,9Z,12Z,15Z,18Z,21Z)-tetracosahexaenoyl-CoA + H2O => (6Z,9Z,12Z,15Z,18Z,21Z)-THA + CoA + H+ | cytosol | 3.1.2.2 | BAAT or ACOT6 | -
(4Z,7Z,10Z,13Z,16Z,19Z)-docosahexaenoyl-CoA hydrolase | (4Z,7Z,10Z,13Z,16Z,19Z)-docosahexaenoyl-CoA + H2O => CoA + DHA + H+ | cytosol | 3.1.2.2 | BAAT or ACOT6 | -
(11Z,14Z,17Z)-eicosatrienoyl-CoA hydrolase | (11Z,14Z,17Z)-eicosatrienoyl-CoA + H2O => (11Z,14Z,17Z)-eicosatrienoic acid + CoA + H+ | cytosol | 3.1.2.2 | ACOT1 or ACOT7 or BAAT | -
13,16,19-docosatrienoyl-CoA hydrolase | 13,16,19-docosatrienoyl-CoA + H2O => 13,16,19-docosatrienoic acid + CoA + H+ | cytosol | 3.1.2.2 | BAAT or ACOT6 | -
10,13,16,19-docosatetraenoyl-CoA hydrolase | 10,13,16,19-docosatetraenoyl-CoA + H2O => 10,13,16,19-docosatetraenoic acid + CoA + H+ | cytosol | 3.1.2.2 | BAAT or ACOT6 | -
12,15,18,21-tetracosatetraenoyl-CoA hydrolase | 12,15,18,21-tetracosatetraenoyl-CoA + H2O => 12,15,18,21-tetracosatetraenoic acid + CoA + H+ | cytosol | 3.1.2.2 | BAAT or ACOT6 | -
Linoleoyl-CoA hydrolase | H2O + linoleoyl-CoA => CoA + H+ + linoleate | cytosol | 3.1.2.2 | ACOT1 or ACOT7 or BAAT or ACOT13 or THEM4 | -
Gamma-linolenoyl-CoA hydrolase | gamma-linolenoyl-CoA + H2O => CoA + gamma-linolenate + H+ | cytosol | 3.1.2.2 | ACOT1 or ACOT7 or BAAT or ACOT13 or THEM4 | -
Dihomo-gamma-linolenoyl-CoA hydrolase | dihomo-gamma-linolenoyl-CoA + H2O => CoA + dihomo-gamma-linolenate + H+ | cytosol | 3.1.2.2 | ACOT1 or ACOT7 or BAAT or ACOT13 or THEM4 | -
Arachidonyl-CoA hydrolase | arachidonoyl-CoA + H2O => arachidonate + CoA + H+ | cytosol | 3.1.2.2 | ACOT1 or ACOT7 or BAAT or ACOT13 or THEM4 | -
(7Z,10Z,13Z,16Z)-docosatetraenoyl-CoA hydrolase | (7Z,10Z,13Z,16Z)-docosatetraenoyl-CoA + H2O => adrenic acid + CoA + H+ | cytosol | 3.1.2.2 | BAAT or ACOT6 | -
(9Z,12Z,15Z,18Z)-tetracosatetraenoyl-CoA hydrolase | (9Z,12Z,15Z,18Z)-tetracosatetraenoyl-CoA + H2O => (9Z,12Z,15Z,18Z)-TTA + CoA + H+ | cytosol | 3.1.2.2 | BAAT or ACOT6 | -
(6Z,9Z,12Z,15Z,18Z)-tetracosapentaenoyl-CoA hydrolase | (6Z,9Z,12Z,15Z,18Z)-tetracosapentaenoyl-CoA + H2O => (6Z,9Z,12Z,15Z,18Z)-TPA + CoA + H+ | cytosol | 3.1.2.2 | BAAT or ACOT6 | -
(4Z,7Z,10Z,13Z,16Z)-docosapentaenoyl-CoA hydrolase | (4Z,7Z,10Z,13Z,16Z)-docosapentaenoyl-CoA + H2O => (4Z,7Z,10Z,13Z,16Z)-DPA + CoA + H+ | cytosol | 3.1.2.2 | BAAT or THEM4 | -
(11Z,14Z)-eicosadienoyl-CoA hydrolase | (11Z,14Z)-eicosadienoyl-CoA + H2O => (11Z,14Z)-eicosadienoic acid + CoA + H+ | cytosol | 3.1.2.2 | ACOT1 or BAAT or ACOT6 | -
(13Z,16Z)-docosadienoyl-CoA hydrolase | (13Z,16Z)-docosadienoyl-CoA + H2O => (13Z,16Z)-docosadienoic acid + CoA + H+ | cytosol | 3.1.2.2 | BAAT or ACOT6 | -
10,13,16-docosatrienoyl-CoA hydrolase | 10,13,16-docosatrienoyl-CoA + H2O => (10Z,13Z,16Z)-docosatrienoic acid + CoA + H+ | cytosol | 3.1.2.2 | BAAT or THEM4 | -
Propanoyl-CoA hydrolase (peroxisomal) | H2O + propanoyl-CoA => CoA + H+ + propanoate | peroxisome | 3.1.2.2 | ACOT8 | 11013297, 11013297
Acetyl-CoA hydrolase (peroxisomal) | acetyl-CoA + H2O => acetate + CoA + H+ | peroxisome | 3.1.2.27 | ACOT8 or ACOT4 | 10092594, 16756494
Formyl-CoA hydrolase | formyl-CoA + H2O => CoA + formate + H+ | peroxisome | - | - | 9166898
Formyl-CoA hydrolase | formyl-CoA + H2O => CoA + formate + H+ | cytosol | - | - | 9166898
Butyryl-CoA hydrolase | butyryl-CoA + H2O => butyrate + CoA + H+ | cytosol | 3.1.2.2 | ACOT12 | -
Octanoyl-CoA hydrolase | H2O + octanoyl-CoA => CoA + H+ + octanoic acid | cytosol | 3.1.2.2 | ACOT7 | -
Decanoyl-CoA hydrolase | decanoyl-CoA + H2O => CoA + decanoic acid + H+ | cytosol | 3.1.2.2 | ACOT7 | -
Undecanoyl-CoA hydrolase | H2O + undecanoyl-CoA => CoA + H+ + undecylic acid | cytosol | 3.1.2.2 | ACOT7 | -

Genes: ACOT7, ACOT1, BAAT, ACOT13, THEM4, ACOT6, ACOT8, ACOT4, ACOT12